Pentose phosphate pathway - Enterobacter hormaechei NCTC 9394
KEGG pathway eclo00030
Organism: Enterobacter hormaechei NCTC 9394 (Prokaryotes > Bacteria > Enterobacteria > Enterobacter)
Projected from a reference pathway through KEGG orthologs, so not all of it need apply to this organism.
Class: Metabolism > Carbohydrate metabolism

The pentose phosphate pathway is a process of glucose turnover that produces NADPH as reducing equivalents and pentoses as essential parts of nucleotides. There are two different phases in the pathway. One is irreversible oxidative phase in which glucose-6P is converted to ribulose-5P by oxidative decarboxylation, and NADPH is generated. The other is reversible non-oxidative phase in which phosphorylated sugars are interconverted to generate xylulose-5P, ribulose-5P, and ribose-5P. Phosphoribosyl pyrophosphate (PRPP) formed from ribose-5P is an activated compound used in the biosynthesis of histidine and purine/pyrimidine nucleotides. This pathway map also shows the Entner-Doudoroff pathway where 6-P-gluconate is dehydrated and then cleaved into pyruvate and glyceraldehyde-3P.

## Pentose phosphate pathway (Pentose phosphate cycle) (module M00004, complete in this genome)
1. beta-D-Glucose 6-phosphate => D-Glucono-1,5-lactone 6-phosphate. beta-D-Glucose 6-phosphate + NADP+ <=> D-Glucono-1,5-lactone 6-phosphate + NADPH + H+ (R02736, EC 1.1.1.363, 1.1.1.49). Catalysed by glucose-6-phosphate 1-dehydrogenase: ENC_06430. Alternatively: beta-D-Glucose 6-phosphate + NAD+ <=> D-Glucono-1,5-lactone 6-phosphate + NADH + H+ (R10907, EC 1.1.1.363). Catalysed by glucose-6-phosphate 1-dehydrogenase: ENC_06430.
2. D-Glucono-1,5-lactone 6-phosphate => 6-Phospho-D-gluconate. D-Glucono-1,5-lactone 6-phosphate + H2O <=> 6-Phospho-D-gluconate (R02035, EC 3.1.1.31). Catalysed by 6-phosphogluconolactonase: ENC_19720, ENC_43540.
3. 6-Phospho-D-gluconate => D-Ribulose 5-phosphate. 6-Phospho-D-gluconate + NADP+ <=> D-Ribulose 5-phosphate + CO2 + NADPH + H+ (R01528, EC 1.1.1.44). Catalysed by 6-phosphogluconate dehydrogenase: ENC_41380. Alternatively: 6-Phospho-D-gluconate + NAD+ <=> D-Ribulose 5-phosphate + CO2 + NADH + H+ (R10221, EC 1.1.1.343). Catalysed by 6-phosphogluconate dehydrogenase: ENC_41380.
4. D-Ribulose 5-phosphate <=> D-Xylulose 5-phosphate (R01529, EC 5.1.3.1). Catalysed by ribulose-phosphate 3-epimerase: ENC_25830.
5. From the product of step 3: D-Ribulose 5-phosphate <=> D-Ribose 5-phosphate. D-Ribose 5-phosphate <=> D-Ribulose 5-phosphate (R01056, EC 5.3.1.6). Catalysed by ribose 5-phosphate isomerase A: ENC_31530; ribose 5-phosphate isomerase B: ENC_05240.
6. D-Ribose 5-phosphate + D-Xylulose 5-phosphate <=> Sedoheptulose 7-phosphate + D-Glyceraldehyde 3-phosphate. Sedoheptulose 7-phosphate + D-Glyceraldehyde 3-phosphate <=> D-Ribose 5-phosphate + D-Xylulose 5-phosphate (R01641, EC 2.2.1.1). Catalysed by transketolase: ENC_31720, ENC_38200, ENC_39120, ENC_39130.
7. Sedoheptulose 7-phosphate + D-Glyceraldehyde 3-phosphate <=> D-Erythrose 4-phosphate + D-Fructose 6-phosphate (R08575, EC 2.2.1.2). Catalysed by transaldolase: ENC_38210, ENC_45320.
8. D-Erythrose 4-phosphate + D-Xylulose 5-phosphate <=> D-Fructose 6-phosphate + D-Glyceraldehyde 3-phosphate. D-Fructose 6-phosphate + D-Glyceraldehyde 3-phosphate <=> D-Erythrose 4-phosphate + D-Xylulose 5-phosphate (R01067, EC 2.2.1.1). Catalysed by transketolase: ENC_31720, ENC_38200, ENC_39120, ENC_39130.
9. D-Fructose 6-phosphate <=> alpha-D-Glucose 6-phosphate. alpha-D-Glucose 6-phosphate <=> D-Fructose 6-phosphate (R13199, EC 5.3.1.9). Catalysed by glucose-6-phosphate isomerase: ENC_04560; glucose-6-phosphate isomerase, archaeal: ENC_45480, ENC_45490.
10. alpha-D-Glucose 6-phosphate <=> beta-D-Glucose 6-phosphate (R02739, EC 5.3.1.9). Catalysed by glucose-6-phosphate isomerase: ENC_04560; glucose-6-phosphate isomerase, archaeal: ENC_45480, ENC_45490.

## Entner-Doudoroff pathway, glucose-6P => glyceraldehyde-3P + pyruvate (module M00008, complete in this genome)
1. beta-D-Glucose 6-phosphate => D-Glucono-1,5-lactone 6-phosphate. Reaction R02736 (ENC_06430), as in step 1 of module M00004.
2. D-Glucono-1,5-lactone 6-phosphate => 6-Phospho-D-gluconate. Reaction R02035 (ENC_19720, ENC_43540), as in step 2 of module M00004.
3. 6-Phospho-D-gluconate => 2-Dehydro-3-deoxy-6-phospho-D-gluconate. 6-Phospho-D-gluconate <=> 2-Dehydro-3-deoxy-6-phospho-D-gluconate + H2O (R02036, EC 4.2.1.12). Catalysed by phosphogluconate dehydratase: ENC_06440.
4. 2-Dehydro-3-deoxy-6-phospho-D-gluconate <=> D-Glyceraldehyde 3-phosphate + Pyruvate (R05605, EC 4.1.2.14). Catalysed by 2-dehydro-3-deoxyphosphogluconate aldolase / (4S)-4-hydroxy-2-oxoglutarate aldolase: ENC_06450.

## Formaldehyde assimilation, ribulose monophosphate pathway (module M00345, partly present)
1. D-Ribulose 5-phosphate + Formaldehyde <=> D-arabino-Hex-3-ulose 6-phosphate. Reaction R05338. No gene is listed for this step.
2. D-arabino-Hex-3-ulose 6-phosphate <=> D-Fructose 6-phosphate. Reaction R05339. No gene is listed for this step.
3. D-Fructose 6-phosphate => D-Fructose 1,6-bisphosphate. ATP + D-Fructose 6-phosphate <=> ADP + D-Fructose 1,6-bisphosphate (R00756, EC 2.7.1.11). Catalysed by 6-phosphofructokinase 1: ENC_00770; 6-phosphofructokinase 2: ENC_14230.
4. D-Fructose 1,6-bisphosphate <=> D-Glyceraldehyde 3-phosphate. D-Fructose 1,6-bisphosphate <=> Glycerone phosphate + D-Glyceraldehyde 3-phosphate (R01068, EC 4.1.2.13). Catalysed by fructose-bisphosphate aldolase, class II: ENC_05120; fructose-bisphosphate aldolase, class I: ENC_40640.

## Further reactions
* D-Ribose 5-phosphate <=> 5-Phospho-alpha-D-ribose 1-diphosphate. ATP + D-Ribose 5-phosphate <=> AMP + 5-Phospho-alpha-D-ribose 1-diphosphate (R01049, EC 2.7.6.1). Catalysed by ribose-phosphate pyrophosphokinase: ENC_07550.
* 2-Dehydro-3-deoxy-D-gluconate => 2-Dehydro-3-deoxy-6-phospho-D-gluconate. ATP + 2-Dehydro-3-deoxy-D-gluconate <=> ADP + 2-Dehydro-3-deoxy-6-phospho-D-gluconate (R01541, EC 2.7.1.45). Catalysed by 2-dehydro-3-deoxygluconokinase: ENC_01620, ENC_27230.
* D-Fructose 1,6-bisphosphate => D-Fructose 6-phosphate. D-Fructose 1,6-bisphosphate + H2O <=> D-Fructose 6-phosphate + Orthophosphate (R00762, EC 3.1.3.11). Catalysed by fructose-1,6-bisphosphatase II: ENC_00850; fructose-1,6-bisphosphatase I: ENC_43400.
* alpha-D-Glucose 6-phosphate <=> beta-D-Fructose 6-phosphate (R02740, EC 5.3.1.9). Catalysed by glucose-6-phosphate isomerase: ENC_04560; glucose-6-phosphate isomerase, archaeal: ENC_45480, ENC_45490.
* D-Gluconic acid => 6-Phospho-D-gluconate. ATP + D-Gluconic acid <=> ADP + 6-Phospho-D-gluconate (R01737, EC 2.7.1.12). Catalysed by gluconokinase: ENC_26320.
* D-Gluconic acid <=> 2-Keto-D-gluconic acid. D-Gluconic acid + NADP+ <=> 2-Keto-D-gluconic acid + NADPH + H+ (R01739, EC 1.1.1.215). Catalysed by glyoxylate/hydroxypyruvate/2-ketogluconate reductase: ENC_01640.
* D-Ribose <=> D-Ribose 5-phosphate. ATP + D-Ribose <=> ADP + D-Ribose 5-phosphate (R01051, EC 2.7.1.15). Catalysed by ribokinase: ENC_04380, ENC_28190.
* alpha-D-Ribose 1-phosphate <=> D-Ribose 5-phosphate (R01057, EC 5.4.2.2, 5.4.2.7). Catalysed by phosphoglucomutase: ENC_20380; phosphopentomutase: ENC_45060.
* 2-Deoxy-D-ribose 1-phosphate <=> 2-Deoxy-D-ribose 5-phosphate (R02749, EC 5.4.2.7). Catalysed by phosphopentomutase: ENC_45060.
* Deoxyribose <=> 2-Deoxy-D-ribose 5-phosphate. 2-Deoxy-D-ribose 5-phosphate + ADP <=> Deoxyribose + ATP (R02750, EC 2.7.1.15). Catalysed by ribokinase: ENC_04380, ENC_28190.
* D-Glucose => D-Glucono-1,5-lactone. D-Glucose + Ubiquinone <=> D-Glucono-1,5-lactone + Ubiquinol (R06620, EC 1.1.5.2). Catalysed by quinoprotein glucose dehydrogenase: ENC_46400.
* D-Ribose 1,5-bisphosphate => 5-Phospho-alpha-D-ribose 1-diphosphate. D-Ribose 1,5-bisphosphate + ATP <=> 5-Phospho-alpha-D-ribose 1-diphosphate + ADP (R06836, EC 2.7.4.23). Catalysed by ribose 1,5-bisphosphokinase: ENC_05280.

## Modules complete in this genome
* Glucuronate degradation, glucuronate => pyruvate + glyceraldehyde-3P (M00061)
* Pentose phosphate pathway (Pentose phosphate cycle) (M00004)
* PRPP biosynthesis, ribose-5P => PRPP (M00005)
* Pentose phosphate pathway, oxidative phase, glucose-6P => ribulose-5P (M00006)
* Pentose phosphate pathway, non-oxidative phase, fructose-6P => ribose-5P (M00007)
* Entner-Doudoroff pathway, glucose-6P => glyceraldehyde-3P + pyruvate (M00008)
